AGORA2 Escherichia coli P0298942 12, a genome-scale metabolic model of Escherichia coli P0298942 12: subsystems with one or two reactions

- 3-hydroxypropanoyl-CoA(4-) <=> H2O + acryloyl-CoA(4-) in the cytosol. 3-Hydroxypropionyl-CoA hydro-lyase, encoded by ECP029894212_RS04690 or ECP029894212_RS12195.
Subsystem: Carbon fixation pathways in prokaryotes

- CoA + 3-Oxoadipyl-CoA => Acetyl-CoA + Succinyl-CoA in the cytosol. 3-oxoadipyl-CoA thiolase (EC 2.3.1.174), no gene assigned.
Subsystem: Benzoate degradation

- 4-nitrophenyl phosphate(2-) + H2O => H+ + phosphate + 4-Hydroxynitrobenzene, p-Nitrophenol in the cytosol. 4-Nitrophenyl phosphate phosphohydrolase (EC 3.1.3.1, 3.1.3.2, 3.1.3.41), encoded by ECP029894212_RS21780.
- Benzamide + H2O => benzoate + Ammonium in the cytosol. Acylamide aminohydrolase (EC 3.5.1.4), encoded by ECP029894212_RS22445.
Subsystem: Aminobenzoate degradation

- 4-Aminobutanal + H2O + NAD+ => 4-Aminobutanoate + 2 H+ + NADH in the cytosol. Aminobutyraldehyde Dehydrogenase (EC 1.2.1.-, 1.2.1.19, 1.2.1.3), encoded by ECP029894212_RS14240.
- L-aspartate + H+ => beta-alanine + CO2 in the cytosol. Aspartate 1-Decarboxylase (EC 4.1.1.11, 4.1.1.15), encoded by 1116149.3.121.peg.
Subsystem: Beta-alanine metabolism

- Benzamide [extracellular space] <=> Benzamide [periplasm]. Benzamide diffusion extracellular to periplasm, no gene assigned.
Subsystem: Transport, extracellular

- H2O + Isochorismate => 2,3-Dihydro-2,3-dihydroxybenzoate + Pyruvate in the cytosol. isochorismatase (EC 3.3.2.1), encoded by ECP029894212_RS20775.
- 2,3-Dihydro-2,3-dihydroxybenzoate + NAD+ <=> 2,3-Dihydroxybenzoate + H+ + NADH in the cytosol. 2,3-dihydro-2,3-dihydroxybenzoate dehydrogenase (EC 1.3.1.28), encoded by ECP029894212_RS20770.
Subsystem: Biosynthesis of siderophore group nonribosomal peptides

- dTTP + D-Glucose 1-phosphate + H+ => dTDP-glucose(2-) + Diphosphate in the cytosol. Glucose-1-Phosphate Thymidylyltransferase (EC 2.7.7.24), encoded by ECP029894212_RS13565 or ECP029894212_RS21925 or ECP029894212_RS04970.
- dTDP-glucose(2-) => dTDP-4-dehydro-6-deoxy-alpha-D-glucose(2-) + H2O in the cytosol. DTDPglucose 4, 6-Dehydratase (EC 4.2.1.46), encoded by ECP029894212_RS04975 or ECP029894212_RS13555.
Subsystem: Nucleotide sugar metabolism

- H2O + Lactulose => D-Fructose + D-Galactose in the cytosol. B-galactosidase (Lactulose), encoded by 1116149.3.337_12.peg.
Subsystem: Heparan sulfate degradation

- L-Glutamyl-tRNA(Glu) + H+ + NADPH => L-Glutamate 1-semialdehyde + NADP+ + tRNA (Glu) in the cytosol. glutamyl-tRNA reductase (EC 1.2.1.70), encoded by ECP029894212_RS17720.
- ATP + L-glutamate + tRNA (Glu) => AMP + L-Glutamyl-tRNA(Glu) + Diphosphate in the cytosol. Glutamyl-tRNA synthetase (EC 6.1.1.17), encoded by ECP029894212_RS11980.
Subsystem: tRNA Charging

- CO2 + H2O <=> H+ + Bicarbonate in the cytosol. Carboxylic Acid Dissociation (EC 4.2.1.1), encoded by ECP029894212_RS22025 or ECP029894212_RS23030.
Subsystem: Miscellaneous

- Isopentenyl diphosphate <=> Dimethylallyl diphosphate in the cytosol. Isopentenyl-Diphosphate D-Isomerase (EC 5.3.3.2), encoded by ECP029894212_RS09705.
Subsystem: Squalene and cholesterol synthesis

- H2O + Diphosphate => H+ + 2 phosphate in the cytosol. Inorganic Diphosphatase (EC 3.6.1.1), encoded by ECP029894212_RS02500.
Subsystem: Oxidative phosphorylation

- ATP + Lipoate <=> lipoyl-AMP(1-) + Diphosphate in the cytosol. RE1944 (EC 2.3.1.65), encoded by ECP029894212_RS30415 or ECP029894212_RS30410.
Subsystem: Lipoate metabolism

- ATP + H2O + Selenide => AMP + phosphate + Selenophosphate in the cytosol. Selenophosphate Synthase (EC 2.7.9.3), encoded by ECP029894212_RS15180.
Subsystem: Selenoamino acid metabolism

- Naphthyl-2-methyl-succinic acid + Succinyl-CoA <=> Naphthyl-2-methyl-succinyl-CoA + Succinate in the cytosol. Acetyl-CoA:acetoacetyl-CoA transferase, alpha subunit (EC 2.8.3.8) (EC 2.8.3.-), encoded by (ECP029894212_RS12700 or ECP029894212_RS15525) and (ECP029894212_RS12695 or ECP029894212_RS15525).
Subsystem: Naphthalene degradation